Lactobacillus plantarum WCFS1 (ModelSEED/ProjectNotebooks): Thiamine metabolism
Organism: Lactiplantibacillus plantarum WCFS1
6 reactions and 5 genes.
The model file names no subsystems; reactions are grouped by the subsystem or pathway that their identifiers have in BiGG, VMH, KEGG or MetaCyc, so a group may be only a fragment of its pathway.

reaction | equation | compartment | EC | gene rule | PMID
rxn03075: ATP:4-methyl-5-(2-hydroxyethyl)-thiazole 2-phosphotransferase | ATP + 4-Methyl-5--2-hydroxyethyl-thiazole <-> 4-Methyl-5--2-phosphoethyl-thiazole + ADP | cytosol | 2.7.1.50 | peg_88 | -
rxn02305: 2-Methyl-4-amino-5-hydroxymethylpyrimidine-diphosphate:4-methyl-5- | 4-Methyl-5--2-phosphoethyl-thiazole + H+ + 4-Amino-2-methyl-5-diphosphomethylpyrimidine <-> PPi + Thiamine phosphate | cytosol | 2.5.1.3 | peg_90 | -
rxn00440: ATP:thiamin pyrophosphotransferase | ATP + Thiamin <-> TPP + AMP | cytosol | 2.7.6.2 | peg_1348 | -
rxn03909: 1-Deoxy-D-xylulose-5-phosphate pyruvate-lyase (carboxylating) | Glyceraldehyde3-phosphate + Pyruvate + H+ -> 1-deoxy-D-xylulose5-phosphate + CO2 | cytosol | 2.2.1.7 | peg_2160 | -
rxn02484: ATP:4-amino-5-hydroxymethyl-2-methylpyrimidine 5-phosphotransferase | ATP + Toxopyrimidine <-> 4-Amino-5-phosphomethyl-2-methylpyrimidine + ADP | cytosol | 2.7.1.49 | peg_89 | -
rxn03108: ATP:4-amino-2-methyl-5-phosphomethylpyrimidine phosphotransferase | ATP + 4-Amino-5-phosphomethyl-2-methylpyrimidine <-> ADP + 4-Amino-2-methyl-5-diphosphomethylpyrimidine | cytosol | 2.7.4.7 | peg_89 | -

Genes: peg_90, peg_88, peg_1348, peg_2160, peg_89